One subsystem of AGORA2 Faecalibacterium prausnitzii SL3 3, a genome-scale metabolic model of Faecalibacterium prausnitzii SL3 3, version 2.01: 54 reactions and 36 genes.

reaction | equation | compartment | EC | gene rule | PMID
deoxycytidine kinase | ATP + Deoxycytidine <=> ADP + dCMP + H+ | cytosol | 2.7.1.74 | - | -
Cytidylate Kinase (dCMP) | ATP + dCMP <=> ADP + dCDP | cytosol | 2.7.4.13, 2.7.4.14, 2.7.4.25 | g.2830.peg.3016 or g.2830.peg.2114 | -
adenylate kinase (dCTP) | AMP + dCTP <=> ADP + dCDP | cytosol | - | 657322.3.1052_17.peg | -
Adenylate Kinase | AMP + ATP <=> 2 ADP | cytosol | 2.7.4.3 | 657322.3.1052_17.peg | -
adenylate kinase (dTTP) | AMP + dTTP <=> ADP + dTDP | cytosol | - | 657322.3.1052_17.peg | -
Adentylate Kinase (GTP) | AMP + GTP <=> ADP + GDP | cytosol | 2.7.4.10, 2.7.4.4 | 657322.3.1052_17.peg | -
Adenylate Cyclase | ATP => 3,5-cyclic AMP(1-) + Diphosphate | cytosol | 4.6.1.1 | (g.2830.peg.1342 or g.2830.peg.1724) or (g.2830.peg.1724 or g.2830.peg.1342) | -
ADPribose Diphosphatase | ADPribose + H2O => AMP + 2 H+ + alpha-D-Ribose 5-phosphate | cytosol | 3.6.1.13 | g.2830.peg.2950 | -
Adenylosuccinate Synthase | L-aspartate + GTP + IMP => N6-(1,2-Dicarboxyethyl)-AMP + GDP + 2 H+ + phosphate | cytosol | 6.3.4.4 | 657322.3.1158.peg or 657322.3.1468.peg | -
3, 5-Bisphosphate Nucleotidase | H2O + adenosine 3,5-bismonophosphate(4-) => AMP + phosphate | cytosol | 3.1.3.7, 3.1.3.97 | - | -
CTP Synthase (NH3) | ATP + Ammonium + UTP => ADP + CTP + 2 H+ + phosphate | cytosol | 6.3.4.2 | g.2830.peg.1591 or (g.2830.peg.1970 or g.2830.peg.630) | -
adenylate kinase (CTP) | AMP + CTP <=> ADP + CDP | cytosol | - | 657322.3.1052_17.peg | -
Cytidylate Kinase (CMP) | ATP + CMP <=> ADP + CDP | cytosol | 2.7.4.14, 2.7.4.25 | g.2830.peg.2114 or g.2830.peg.3016 | -
Ribonucleoside-Diphosphate Reductase (CDP) | CDP + Reduced thioredoxin => dCDP + H2O + Oxidized thioredoxin | cytosol | 1.17.4.1 | g.2830.peg.148 or g.2830.peg.772 | -
ribonucleoside-triphosphate reductase (CTP) | CTP + Reduced thioredoxin => dCTP + H2O + Oxidized thioredoxin | cytosol | 1.17.4.2 | g.2830.peg.2821 or g.2830.peg.1710 | -
ATPcytidine 5-Phosphotransferase | ATP + Cytidine => ADP + CMP + H+ | cytosol | 2.7.1.213, 2.7.1.48 | g.2830.peg.479 or g.2830.peg.1489 | -
cytidine kinase (GTP) | Cytidine + GTP => CMP + GDP + H+ | cytosol | 2.7.1.213, 2.7.1.48 | g.2830.peg.479 or g.2830.peg.1489 | -
ITPcytidine 5-phosphotransferase | Cytidine + ITP(3-) => CMP + H+ + IDP(3-) | cytosol | 2.7.4.14 | g.2830.peg.3016 or g.2830.peg.2114 | -
UTPcytidine 5-phosphotransferase | Cytidine + UTP => CMP + H+ + UDP | cytosol | 2.7.1.48 | g.2830.peg.479 or g.2830.peg.1489 | -
Deoxyguanylate Kinase (dGMP:ATP) | ATP + dGMP <=> ADP + dGDP | cytosol | 2.7.4.12, 2.7.4.13, 2.7.4.8 | g.2830.peg.2522 or g.2830.peg.2522 | -
adenylate kinase (dGTP) | AMP + dGTP <=> ADP + dGDP | cytosol | - | 657322.3.1052_17.peg | -
Deoxyuridine Kinase (ATP:Deoxyuridine) | ATP + Deoxyuridine => ADP + dUMP + H+ | cytosol | 2.7.1.145, 2.7.1.21 | g.2830.peg.2526 | -
thymidylate synthase  (Flavin-dependent, NAD) | dUMP + FADH2 + 5,10-Methylenetetrahydrofolate => dTMP + FAD + 5,6,7,8-Tetrahydrofolate | cytosol | 2.1.1.148 | - | -
DTMP Kinase | ATP + dTMP => ADP + dTDP | cytosol | 2.7.4.12, 2.7.4.13, 2.7.4.9 | g.2830.peg.2744 | -
ATP:dUMP Phosphotransferase | ATP + dUMP <=> ADP + dUDP | cytosol | 3.2.1.18 | g.2830.peg.2522 | -
adenylate kinase (dUTP) | AMP + dUTP <=> ADP + dUDP | cytosol | - | 657322.3.1052_17.peg | -
Deoxyuridine Phosphorylase | Deoxyuridine + phosphate <=> 2-Deoxy-D-ribose 1-phosphate + uracil | cytosol | 2.4.2.1, 2.4.2.2, 2.4.2.3, 2.4.2.4 | (g.2830.peg.2319 or g.2830.peg.1466 or g.2830.peg.2523) or g.2830.peg.1363 | -
IMP Dehydrogenase | H2O + IMP + NAD+ => H+ + NADH + Xanthosine 5-phosphate | cytosol | 1.1.1.205 | 657322.3.2983_19.peg | -
GMP Synthase | ATP + L-glutamine + H2O + Xanthosine 5-phosphate => AMP + L-glutamate + GMP + 2 H+ + Diphosphate | cytosol | 6.3.5.2 | 657322.3.2303_17.peg or 657322.3.2710_17.peg | -
Guanylate Kinase (GMP:ATP) | ATP + GMP <=> ADP + GDP | cytosol | 2.7.4.8 | g.2830.peg.2522 or g.2830.peg.2522 | -
guanylate kinase (GMPdATP) | dATP + GMP <=> dADP + GDP | cytosol | 2.7.4.8 | g.2830.peg.2522 | -
adenylate kinase (dATP) | AMP + dATP <=> ADP + dADP | cytosol | - | 657322.3.1052_17.peg | -
ATP:AMP Phosphotransferase Ec:2.7.4.11 | ATP + dAMP(2-) <=> ADP + dADP | cytosol | 2.7.4.11 | g.2830.peg.45 | -
5-Nucleotidase (GMP) | GMP + H2O => Guanosine + phosphate | cytosol | 3.1.3.5 | g.2830.peg.1921 or g.2830.peg.221 or g.2830.peg.2424 | -
Guanosine Aminohydrolase | Guanosine + H2O + H+ <=> Ammonium + xanthosine | cytosol | 3.5.4.15 | g.2830.peg.767 | -
Purine-Nucleoside Phosphorylase (Xanthosine) | phosphate + xanthosine <=> alpha-D-Ribose 1-phosphate + Xanthine | cytosol | 2.4.2.-, 2.4.2.1 | g.2830.peg.2319 or g.2830.peg.1466 or g.2830.peg.2523 | -
Purine-Nucleoside Phosphorylase (Adenosine) | Adenosine + phosphate <=> Adenine + alpha-D-Ribose 1-phosphate | cytosol | 2.4.2.1 | g.2830.peg.2523 or g.2830.peg.1466 or g.2830.peg.2319 | -
adenine deaminase | Adenine + H2O + H+ => Hypoxanthine + Ammonium | cytosol | 3.5.4.2 | g.2830.peg.1280 | -
5-Nucleotidase (XMP) | H2O + Xanthosine 5-phosphate => phosphate + xanthosine | cytosol | 3.1.3.5 | g.2830.peg.2424 or g.2830.peg.221 or g.2830.peg.1921 | -
5-Nucleotidase (dAMP) | dAMP(2-) + H2O => 2-deoxyadenosine + phosphate | cytosol | 3.1.3.5, 3.1.3.89 | g.2830.peg.221 or g.2830.peg.1921 or g.2830.peg.2424 | -
5-Nucleotidase (AMP) | AMP + H2O => Adenosine + phosphate | cytosol | 3.1.3.5 | g.2830.peg.1921 or g.2830.peg.221 or g.2830.peg.2424 | -
Adenosine Kinase | Adenosine + ATP => ADP + AMP + H+ | cytosol | 2.7.1.20, 2.7.1.74 | g.2830.peg.1497 | -
5-Nucleotidase (dGMP) | dGMP + H2O => Deoxyguanosine + phosphate | cytosol | 3.1.3.5, 3.1.3.89 | g.2830.peg.221 or g.2830.peg.1921 or g.2830.peg.2424 | -
Ribonucleoside-Diphosphate Reductase (ADP) | ADP + Reduced thioredoxin => dADP + H2O + Oxidized thioredoxin | cytosol | 1.17.4.1 | g.2830.peg.148 or g.2830.peg.772 | -
Ribonucleoside-Diphosphate Reductase (GDP) | GDP + Reduced thioredoxin => dGDP + H2O + Oxidized thioredoxin | cytosol | 1.17.4.1 | g.2830.peg.148 or g.2830.peg.772 | -
Ribonucleoside-Diphosphate Reductase (UDP) | Reduced thioredoxin + UDP => dUDP + H2O + Oxidized thioredoxin | cytosol | 1.17.4.1 | g.2830.peg.148 or g.2830.peg.772 | -
ribonucleoside-triphosphate reductase (ATP) | ATP + Reduced thioredoxin => dATP + H2O + Oxidized thioredoxin | cytosol | 1.17.4.2 | g.2830.peg.2821 or g.2830.peg.1710 | -
ribonucleoside-triphosphate reductase (GTP) | GTP + Reduced thioredoxin => dGTP + H2O + Oxidized thioredoxin | cytosol | 1.17.4.2 | g.2830.peg.1710 or g.2830.peg.2821 | -
Nucleoside triphosphate tripolyhydrolase | dGTP + H2O => Deoxyguanosine + triphosphate(5-) | cytosol | 3.1.5.1 | g.2830.peg.2858 | -
adenylate kinase (Inorganic triphosphate) | AMP + triphosphate(5-) <=> ADP + Diphosphate | cytosol | 2.7.4.3 | g.2830.peg.45 | -
ribonucleoside-triphosphate reductase (UTP) | Reduced thioredoxin + UTP => dUTP + H2O + Oxidized thioredoxin | cytosol | 1.17.4.2 | g.2830.peg.1710 or g.2830.peg.2821 | -
Thymidine Kinase (ATP:Thymidine) | ATP + Thymidine => ADP + dTMP + H+ | cytosol | 2.7.1.145, 2.7.1.21 | g.2830.peg.2526 | -
UMP Kinase | ATP + UMP <=> ADP + UDP | cytosol | 2.7.4.14, 2.7.4.22, 2.7.4.4 | 657322.3.peg.2292 | -
Uridine triphosphate:AMP phosphotransferase | AMP + UTP <=> ADP + UDP | cytosol | 2.7.4.10 | 657322.3.1052_17.peg | -

Subsystem: Nucleotide interconversion